Cardiolipin Biosynthesis CL(20:5(5Z,8Z,11Z,14Z,17Z)/20:2(11Z,14Z)/22:5(4Z,7Z,10Z,13Z,16Z)/22:5(4Z,7Z,10Z,13Z,16Z)) (SMP0247322)

Organism: Homo sapiens
Category: Metabolite Pathway / Metabolic

Summary
Cardiolipin (CL) is an important component of the inner mitochondrial membrane where it constitutes about 20% of the total lipid composition. It is essential for the optimal function of numerous enzymes that are involved in mitochondrial energy metabolism (Wikipedia). Cardiolipin biosynthesis occurs mainly in the mitochondria, but there also exists an alternative synthesis route for CDP-diacylglycerol that takes place in the endoplasmic reticulum. This second route may supplement this pathway. All membrane-localized enzymes are coloured dark green in the image. First, dihydroxyacetone phosphate (or glycerone phosphate) from glycolysis is used by the cytosolic enzyme glycerol-3-phosphate dehydrogenase [NAD(+)] to synthesize sn-glycerol 3-phosphate. Second, the mitochondrial outer membrane enzyme glycerol-3-phosphate acyltransferase esterifies an acyl-group to the sn-1 position of sn-glycerol 3-phosphate to form 1-acyl-sn-glycerol 3-phosphate (lysophosphatidic acid or LPA). Third, the enzyme 1-acyl-sn-glycerol-3-phosphate acyltransferase converts LPA into phosphatidic acid (PA or 1,2-diacyl-sn-glycerol 3-phosphate) by esterifying an acyl-group to the sn-2 position of the glycerol backbone. PA is then transferred to the inner mitochondrial membrane to continue cardiolipin synthesis. Fourth, magnesium-dependent phosphatidate cytidylyltransferase catalyzes the conversion of PA into CDP-diacylglycerol. Fifth, CDP-diacylglycerol--glycerol-3-phosphate 3-phosphatidyltransferase synthesizes phosphatidylglycerophosphate (PGP). Sixth, phosphatidylglycerophosphatase and protein-tyrosine phosphatase dephosphorylates PGP to form phosphatidylglycerol (PG). Last, cardiolipin synthase catalyzes the synthesis of cardiolipin by transferring a phosphatidyl group from a second CDP-diacylglycerol to PG. It requires a divalent metal cation cofactor.

Reactions among these elements
1. Dihydroxyacetone phosphate + NADH => Glycerol 3-phosphate + NAD; enzyme: Glycerol-3-phosphate dehydrogenase [NAD(+)], cytoplasmic (GPD1)
2. Eicosapentaenoyl-CoA + Glycerol 3-phosphate => Coenzyme A + LysoPA(20:5(5Z,8Z,11Z,14Z,17Z)/0:0); enzyme: Glycerol-3-phosphate acyltransferase (GPAM)

Proteins
Glycerol-3-phosphate dehydrogenase [NAD(+)], cytoplasmic (GPD1, P21695); 1-Acyl-sn-glycerol-3-phosphate acyltransferase epsilon (AGPAT5, Q9NUQ2); Phosphatidate cytidylyltransferase 2 (CDS2, O95674); CDP-diacylglycerol--glycerol-3-phosphate 3-phosphatidyltransferase, mitochondrial (PGS1, Q32NB8); Phosphatidylglycerophosphatase and protein-tyrosine phosphatase 1 (PTPMT1, Q8WUK0); Cardiolipin synthase (CRLS1, Q9UJA2); Glycerol-3-phosphate acyltransferase

Genes in the diagram
GPAM

Metabolites
CDP-DG(22:5(4Z,7Z,10Z,13Z,16Z)/22:5(4Z,7Z,10Z,13Z,16Z)); Coenzyme A; Cytidine monophosphate; Cytidine triphosphate; Dihydroxyacetone phosphate; Eicosadienoyl-CoA; Eicosapentaenoyl-CoA; Glycerol 3-phosphate; Hydrogen Ion; LysoPA(20:5(5Z,8Z,11Z,14Z,17Z)/0:0); NAD; NADH; PA(20:5(5Z,8Z,11Z,14Z,17Z)/20:2(11Z,14Z)); PG(16:0/16:0); Phosphate; Pyrophosphate; Water

References
PMID 16678169, PMID 21173190, PMID 22409430, PMID 18238778, PMID 16460752, PMID 24549054, PMID 7772607, PMID 14702039, PMID 17974005